SRR22360836_bin.2 (ParkinsonLab/Chicken_microbiome): gluconeogenesis I
Organism: an organism or community that the file does not name
3 reactions and 2 genes.

- 2-Phospho-D-glycerate ⇌ H2O + Phosphoenolpyruvate in the cytosol. 2-phospho-D-glycerate hydro-lyase (phosphoenolpyruvate-forming) (EC 4.2.1.11), encoded by k141_2278_8202_9443. KEGG R00658; MetaNetX MNXR97932.
- Phosphate + NAD + Glyceraldehyde3-phosphate ⇌ H+ + NADH + 1,3-Bisphospho-D-glycerate in the cytosol. D-Glyceraldehyde-3-phosphate:NAD+ oxidoreductase(phosphorylating) (EC 1.2.1.12), encoded by k141_9003_893_3. KEGG R01061; MetaNetX MNXR100040.
- 3-Phospho-D-erythronate ⇌ H2O + Phosphoenol-4-deoxy-3-tetrulosonate in the cytosol. 3-Phospho-D-erythronate hydro-lyase (EC 4.2.1.11), encoded by k141_2278_8202_9443. KEGG R04206; MetaNetX MNXR108733.

Genes: k141_2278_8202_9443, k141_9003_893_3